L-aspartate degradation III (anaerobic) in an organism or community that the file does not name
Subsystem of GCA_025148125.1 (dienerlab/2026_strain_course), a genome-scale metabolic model of an organism or community that the file does not name. It holds 4 reactions and 5 genes.

1. L-Glutamate:ammonia ligase (ADP-forming), EC 6.3.1.2
   NH3 + ATP + L-Glutamate -> Phosphate + H+ + ADP + L-Glutamine  (cytosol)
   Genes: CP102267_1_1294 or CP102267_1_1307 or CP102267_1_2895

2. L-Aspartate ammonia-lyase, EC 4.3.1.1
   L-Aspartate -> NH3 + Fumarate  (cytosol)
   Genes: CP102267_1_2269 or CP102267_1_377

3. glutamine synthetase, putative, EC 6.3.1.2
   NH3 + ATP + Undecaprenyl-diphospho-N-acetylmuramoyl-(N-acetylglucosamine)-L-alanyl-D-glutamyl-L-lysyl-D-alanyl-D-alanine -> Phosphate + H+ + ADP + Undecaprenyl-diphospho-N-acetylmuramoyl-(N-acetylglucosamine)-L-alanyl-D-glutaminyl-L-lysyl-D-alanyl-D-alanine  (cytosol)
   Genes: CP102267_1_1294 or CP102267_1_1307 or CP102267_1_2895

4. glutamine synthetase, putative, EC 6.3.1.2
   NH3 + ATP + Undecaprenyl-diphospho-N-acetylmuramoyl--N-acetylglucosamine-L-ala-D-glu-meso-2-6-diaminopimeloyl-D-ala-D-ala -> Phosphate + H+ + ADP + Undecaprenyl-diphospho-N-acetylmuramoyl-(N-acetylglucosamine)-L-alanyl-D-glutaminyl-meso-2,6-diaminopimeloyl-D-alanyl-D-alanine  (cytosol)
   Genes: CP102267_1_1294 or CP102267_1_1307 or CP102267_1_2895

Genes: CP102267_1_1294, CP102267_1_1307, CP102267_1_2895, CP102267_1_2269, CP102267_1_377